One subsystem of AGORA2 Staphylococcus aureus M0212, a genome-scale metabolic model of Staphylococcus aureus M0212, version 2.01: 10 reactions and 10 genes.

1. glutamate-1-semialdehyde aminotransferase, EC 5.4.3.8
   L-Glutamate 1-semialdehyde <-> 5-Amino-4-oxopentanoate  (cytosol)
   Genes: UGE_RS12110 or UGE_RS13275
   MetaNetX MNXR2422

2. Porphobilinogen Synthase, EC 4.2.1.24
   2 5-Amino-4-oxopentanoate -> 2 H2O + H+ + Porphobilinogen  (cytosol)
   Genes: UGE_RS12115
   Rhea 24067; KEGG R00036; MetaNetX MNXR103095

3. Hydroxymethylbilane Synthase, EC 2.5.1.61, 4.3.1.8
   H2O + 4 Porphobilinogen -> Hydroxymethylbilane + 4 Ammonium  (cytosol)
   Genes: UGE_RS12125
   Rhea 13188; KEGG R00084; MetaNetX MNXR100658

4. Uroporphyrinogen-Iii Synthase, EC 4.2.1.75
   Hydroxymethylbilane -> H2O + Uroporphyrinogen III  (cytosol)
   Genes: UGE_RS12120
   KEGG R03165; MetaNetX MNXR105139

5. Uroporphyrinogen Decarboxylase (Uroporphyrinogen Iii), EC 4.1.1.37
   4 H+ + Uroporphyrinogen III -> 4 CO2 + Coproporphyrinogen III  (cytosol)
   Genes: UGE_RS12960
   KEGG R03197; MetaNetX MNXR105140

6. Coproporphyrinogen Oxidase (O2 Required), EC 1.3.3.3
   Coproporphyrinogen III + 2 H+ + O2 -> 2 CO2 + 2 H2O + Protoporphyrinogen IX  (cytosol)
   Genes: UGE_RS11710
   Rhea 18260; KEGG R03220; MetaNetX MNXR96880

7. protoporphyrin hydrolase, EC 1.3.3.4
   3 O2 + 2 Protoporphyrinogen IX -> 6 H2O + 2 Protoporphyrin  (cytosol)
   Genes: UGE_RS12950
   MetaNetX MNXR69777

8. Ferrochelatase, Cytosol
   Fe2+ + Protoporphyrin -> 2 H+ + Protoheme  (cytosol)
   Genes: UGE_RS12955
   MetaNetX MNXR70157

9. Heme O synthase, EC 2.5.1.-
   Farnesyl diphosphate + H2O + Protoheme -> Heme O + Diphosphate  (cytosol)
   Genes: UGE_RS09410
   MetaNetX MNXR83103

10. uroporphyrinogen decarboxylase (uroporphyrinogen I), EC 4.1.1.37
   UroporphyrinogenI + 4 H+ -> 4 CO2 + Coproporphyrinogen I  (cytosol)
   Genes: UGE_RS12960
   MetaNetX MNXR5289

Subsystem: Heme synthesis